iJO1366_ENGINEERED (hscotthinton/COBRApy-based_Metabolic_Modeling_Course): Alanine and Aspartate Metabolism
Organism: Escherichia coli str. K-12 substr. MG1655
9 reactions and 12 genes.

- L-Alanine <=> D-Alanine in the cytoplasm. alanine racemase (EC 5.1.1.1), encoded by dadX or alr.
- D-Alanine + FAD + H2O => FADH2 + Ammonium + Pyruvate in the cytoplasm. D-Amino acid dehydrogenase (EC 1.4.99.1), encoded by dadA.
- L-Alanine + 2-Oxoglutarate <=> Pyruvate + L-Glutamate in the cytoplasm. L-alanine transaminase (EC 2.6.1.2), encoded by alaA or alaC.
- 2-Oxoglutarate + L-Aspartate <=> Oxaloacetate + L-Glutamate in the cytoplasm. aspartate transaminase (EC 2.6.1.1), encoded by aspC.
- H2O + L-Asparagine => L-Aspartate + Ammonium in the periplasm. L-asparaginase (EC 3.5.1.1, 3.5.1.38, 3.5.5.4), encoded by ansB.
- L-Asparagine + H2O => Ammonium + L-Aspartate in the cytoplasm. L-asparaginase (EC 3.5.1.1, 3.5.1.38, 3.5.5.4), encoded by ansA or iaaA.
- L-Glutamine + H2O + L-Aspartate + ATP => L-Glutamate + L-Asparagine + H+ + AMP + Diphosphate in the cytoplasm. asparagine synthase (glutamine-hydrolysing) (EC 6.3.5.4), encoded by asnB.
- L-Aspartate + Ammonium + ATP => L-Asparagine + H+ + AMP + Diphosphate in the cytoplasm. asparagine synthetase (EC 6.3.1.1, 6.3.5.4), encoded by asnA.
- L-Aspartate => Fumarate + Ammonium in the cytoplasm. L-aspartase (EC 4.3.1.1), encoded by aspA.